One subsystem of Fischerella-sp-NIES-3754 (paromita98/RECONSTRUCTION-OF-GENOME-SCALE-METABOLIC-MODEL), a genome-scale metabolic model of an organism or community that the file does not name: 4 reactions and 2 genes.

reaction | equation | compartment | EC | gene rule | PMID
ATP:L-aspartate 4-phosphotransferase | ATP + L-Aspartate ⇌ ADP + 4-Phospho-L-aspartate | cytosol | 2.7.2.4 | NZ_AP017305_1_2913479_2914735 | -
L-Aspartate-4-semialdehyde:NADP+ oxidoreductase (phosphorylating) | Phosphate + NADP + L-Aspartate4-semialdehyde ⇌ H+ + NADPH + 4-Phospho-L-aspartate | cytosol | 1.2.1.11 | NZ_AP017305_1_1489465_1490454 | -
L-Homoserine:NAD+ oxidoreductase | H+ + NADH + L-Aspartate4-semialdehyde → NAD + L-Homoserine | cytosol | 1.1.1.3 | - | -
L-Homoserine:NADP+ oxidoreductase | H+ + NADPH + L-Aspartate4-semialdehyde → NADP + L-Homoserine | cytosol | 1.1.1.3 | - | -

Subsystem: L-homoserine biosynthesis